# Quorum sensing - Pseudomonas sp. JY-Q
KEGG pathway psjy02024
Organism: Pseudomonas sp. JY-Q (Prokaryotes > Bacteria > other Gammaproteobacteria > Pseudomonas)
Derived from the reference map by orthology, which does not show that the pathway is active here.
Class: Cellular Processes > Cellular community - prokaryotes

Interactions and regulation (reference wiring, genes placed by orthology):
AA098_19325 [qseC]/AA098_16225 [qseC] activates AA098_19330 [qseB]/AA098_16230 [qseB] and AA098_18965 [kdpE] by phosphorylation.
AA098_25370 [crp] induces expression of AA098_27070 [zur].

Genes:
AA098_02510: RNA-binding protein Hfq [K03666]
AA098_25500: anthranilate synthase component I [K01657; EC 4.1.3.27]
AA098_25390: anthranilate synthase component II [K01658; EC 4.1.3.27]
AA098_07975: phospho-2-dehydro-3-deoxyheptonate aldolase [K01626; EC 2.5.1.54]
AA098_09985: phospho-2-dehydro-3-deoxyheptonate aldolase [K01626; EC 2.5.1.54]
AA098_13205: phospho-2-dehydro-3-deoxyheptonate aldolase [K01626; EC 2.5.1.54]
AA098_19325: histidine kinase [K07645; EC 2.7.13.3]
AA098_16225: histidine kinase [K07645; EC 2.7.13.3]
AA098_19330: transcriptional regulator [K07666]
AA098_16230: XRE family transcriptional regulator [K07666]
AA098_18965: transcriptional regulator [K07667]
AA098_25525: spermidine/putrescine ABC transporter substrate-binding protein [K02055]
AA098_06025: spermidine/putrescine ABC transporter substrate-binding protein [K02055]
AA098_06935: ABC transporter substrate-binding protein [K02055]
AA098_15600: spermidine/putrescine ABC transporter substrate-binding protein [K02055]
AA098_17510: ABC transporter substrate-binding protein [K02055]
AA098_18005: signal peptide prediction [K02055]
AA098_25515: polyamine ABC transporter permease [K02053]
AA098_06010: spermidine/putrescine ABC transporter permease [K02053]
AA098_06920: ABC transporter permease [K02053]
AA098_17520: polyamine ABC transporter permease [K02053]
AA098_25520: polyamine ABC transporter substrate-binding protein [K02054]
AA098_06015: spermidine/putrescine ABC transporter permease [K02054]
AA098_06925: ABC transporter permease [K02054]
AA098_17515: ABC transporter permease [K02054]
AA098_25530: spermidine/putrescine ABC transporter ATP-binding protein [K02052]
AA098_06020: polyamine ABC transporter ATP-binding protein [K02052]
AA098_06915: spermidine/putrescine ABC transporter ATP-binding protein [K02052]
AA098_17525: branched-chain amino acid ABC transporter substrate-binding protein [K02052]
AA098_21745: leucine ABC transporter substrate-binding protein [K01999]
AA098_24285: branched-chain amino acid ABC transporter substrate-binding protein [K01999]
AA098_02735: amino acid ABC transporter substrate-binding protein [K01999]
AA098_15965: ABC transporter permease [K01999]
AA098_16050: ABC transporter permease [K01999]
AA098_16055: ABC transporter permease [K01999]
AA098_21750: branched-chain amino acid transporter permease subunit LivH [K01997]
AA098_24290: ABC transporter permease [K01997]
AA098_02740: branched-chain amino acid transporter permease subunit LivH [K01997]
AA098_15975: ABC transporter permease [K01997]
AA098_16065: ABC transporter permease [K01997]
livM (AA098_21755): leucine/isoleucine/valine transporter permease subunit [K01998]
AA098_24295: ABC transporter permease [K01998]
AA098_02745: branched-chain amino acid ABC transporter permease [K01998]
AA098_15970: ABC transporter permease [K01998]
AA098_16060: ABC transporter permease [K01998]
livG (AA098_21760): leucine/isoleucine/valine transporter ATP-binding subunit [K01995]
AA098_24300: ABC transporter [K01995]
AA098_02750: ABC transporter [K01995]
AA098_15980: ABC transporter [K01995]
AA098_16070: ABC transporter [K01995]
AA098_21765: ABC transporter ATP-binding protein [K01996]
AA098_24305: ABC transporter [K01996]
AA098_02755: ABC transporter ATP-binding protein [K01996]
AA098_16045: branched-chain amino acid ABC transporter ATP-binding protein [K01996]
AA098_23420: adhesin [K20276]
AA098_20540: long-chain fatty acid--CoA ligase [K01897; EC 6.2.1.3]
AA098_20545: long-chain fatty acid--CoA ligase [K01897; EC 6.2.1.3]
AA098_00100: long-chain fatty acid--CoA ligase [K01897; EC 6.2.1.3]
AA098_25370: cyclic AMP receptor protein [K10914]
AA098_27070: Fur family transcriptional regulator [K09823]
AA098_24815: GTP cyclohydrolase [K01497; EC 3.5.4.25]
AA098_24855: diaminohydroxyphosphoribosylaminopyrimidine deaminase [K11752; EC 3.5.4.26, 1.1.1.193]
AA098_11710: membrane protein [K09936]
AA098_08765: RND transporter MFP subunit [K18306]
AA098_08770: acriflavine resistance protein
AA098_05490: multidrug transporter [K18139]
AA098_15010: RND transporter [K18139]
AA098_13995: ABC transporter substrate-binding protein [K02035]
AA098_13990: peptide ABC transporter permease [K02033]
AA098_13985: ABC transporter permease [K02034]
AA098_13980: ABC transporter ATP-binding protein [K02031]
AA098_27665: membrane protein insertase [K03217]
AA098_25230: preprotein translocase subunit SecE [K03073]
AA098_04275: preprotein translocase subunit SecG [K03075]
secY (AA098_25065): preprotein translocase subunit SecY [K03076]
AA098_23275: preprotein translocase subunit YajC [K03210]
secA (AA098_05295): preprotein translocase subunit SecA [K03070; EC 7.4.2.8]
AA098_01425: cell division protein FtsY [K03110]
AA098_01715: preprotein translocase subunit SecB [K03071]
AA098_05885: RNA-binding protein [K03106; EC 3.6.5.4]
